# Phosphatidylcholine Biosynthesis PC(22:5(7Z,10Z,13Z,16Z,19Z)/20:0) (SMP0014952, PW015823)

Organism: Homo sapiens
Category: Metabolic

## Summary
Phosphatidylcholines (PC) are a class of phospholipids that incorporate a phosphocholine headgroup into a diacylglycerol backbone. They are the most abundant phospholipid in eukaryotic cell membranes and has both structural and signalling roles. In eukaryotes, there exist two phosphatidylcholine biosynthesis pathways: the Kennedy pathway and the methylation pathway. The Kennedy pathway begins with the direct phosphorylation of free choline into phosphocholine followed by conversion into CDP-choline and subsequently phosphatidylcholine. It is the major synthesis route in animals. The methylation pathway involves the 3 successive methylations of phosphatidylethanolamine to form phosphatidylcholine. The first reaction of the Kennedy pathway involves the cytosol-localized enzyme choline/ethanolamine kinase catalyzing the conversion of choline into phosphocholine. Second, choline-phosphate cytidylyltransferase, localized to the endoplasmic reticulum membrane, catalyzes the conversion of phosphocholine to CDP-choline. Last, choline/ethanolaminephosphotransferase catalyzes phosphatidylcholine biosynthesis from CDP-choline. It requires either magnesium or manganese ions as cofactors. A parallel Kennedy pathway forms phosphatidylethanolamine from ethanolamine - the only difference being a different enzyme, ethanolamine-phosphate cytidylyltransferase, catalyzing the second step. Phosphatidylethanolamine is also synthesized from phosphatidylserine in the mitochondrial membrane by phosphatidylserine decarboxylase. Phosphatidylethanolamine funnels into the methylation pathway in which phosphatidylethanolamine N-methyltransferase (PEMT) then catalyzes three sequential N-methylation steps to convert phosphatidylethanolamine to phosphatidylcholine. PEMT uses S-adenosyl-L-methionine as a methyl donor.

## Proteins
Phosphatidylethanolamine N-methyltransferase (PEMT, Q9UBM1); Phosphatidylserine decarboxylase proenzyme (PISD, Q9UG56); Ethanolamine-phosphate cytidylyltransferase (PCYT2, Q99447); Choline/ethanolaminephosphotransferase 1 (CEPT1, Q9Y6K0); Choline kinase alpha (CHKA, P35790); Choline-phosphate cytidylyltransferase A (PCYT1A, P49585)

## Metabolites
Adenosine diphosphate; Adenosine triphosphate; CDP-Choline; CDP-Ethanolamine; Carbon dioxide; Choline; Cytidine monophosphate; Cytidine triphosphate; DG(22:5(7Z,10Z,13Z,16Z,19Z)/20:0/0:0); Ethanolamine; Hydrogen Ion; O-Phosphoethanolamine; PC(22:5(7Z,10Z,13Z,16Z,19Z)/20:0); PE(22:5(7Z,10Z,13Z,16Z,19Z)/20:0); PE-NMe(22:5(7Z,10Z,13Z,16Z,19Z)/20:0); PE-NMe2(22:5(7Z,10Z,13Z,16Z,19Z)/20:0); PS(22:5(7Z,10Z,13Z,16Z,19Z)/20:0); Phosphorylcholine; Pyrophosphate; S-Adenosylhomocysteine; S-Adenosylmethionine

## Reactions and transport
1. PS(22:5(7Z,10Z,13Z,16Z,19Z)/20:0) => Carbon dioxide + PE(22:5(7Z,10Z,13Z,16Z,19Z)/20:0); catalyst: Phosphatidylserine decarboxylase proenzyme (PISD)
2. PE(22:5(7Z,10Z,13Z,16Z,19Z)/20:0) + S-Adenosylmethionine => S-Adenosylhomocysteine + PE-NMe(22:5(7Z,10Z,13Z,16Z,19Z)/20:0); catalyst: Phosphatidylethanolamine N-methyltransferase (PEMT)
3. PE-NMe(22:5(7Z,10Z,13Z,16Z,19Z)/20:0) + S-Adenosylmethionine => S-Adenosylhomocysteine + PE-NMe2(22:5(7Z,10Z,13Z,16Z,19Z)/20:0); catalyst: Phosphatidylethanolamine N-methyltransferase (PEMT); EC 2.1.1.71
4. PE-NMe2(22:5(7Z,10Z,13Z,16Z,19Z)/20:0) + S-Adenosylmethionine => S-Adenosylhomocysteine + PC(22:5(7Z,10Z,13Z,16Z,19Z)/20:0); catalyst: Phosphatidylethanolamine N-methyltransferase (PEMT); EC 2.1.1.71
5. Ethanolamine + Adenosine triphosphate => Adenosine diphosphate + Hydrogen Ion + O-Phosphoethanolamine; catalyst: Choline kinase alpha (CHKA); EC 2.7.1.82
6. Cytidine triphosphate + O-Phosphoethanolamine => CDP-Ethanolamine + Pyrophosphate; catalyst: Ethanolamine-phosphate cytidylyltransferase (PCYT2); EC 2.7.7.14
7. CDP-Ethanolamine + DG(22:5(7Z,10Z,13Z,16Z,19Z)/20:0/0:0) => Cytidine monophosphate + PE(22:5(7Z,10Z,13Z,16Z,19Z)/20:0); catalyst: Choline/ethanolaminephosphotransferase 1 (CEPT1)
8. Choline + Adenosine triphosphate => Adenosine diphosphate + Phosphorylcholine; catalyst: Choline kinase alpha (CHKA)
9. Cytidine triphosphate + Phosphorylcholine => CDP-Choline + Pyrophosphate; catalyst: Choline-phosphate cytidylyltransferase A (PCYT1A); EC 2.7.7.15
10. DG(22:5(7Z,10Z,13Z,16Z,19Z)/20:0/0:0) + CDP-Choline => Cytidine monophosphate + Hydrogen Ion + PC(22:5(7Z,10Z,13Z,16Z,19Z)/20:0); catalyst: Choline/ethanolaminephosphotransferase 1 (CEPT1)

## References
PMID 19915674, PMID 22791820, PMID 10893425, PMID 24387990, PMID 24387991, PMID 7918629, PMID 9083101, PMID 14702039